filtered-Reactions.tbl (DriesClose/Validation-PaRMMoSaHN): L-Ndelta-acetylornithine biosynthesis
Organism: an organism or community that the file does not name
3 reactions and 2 genes.

- ATP + L-Glutamate ⇌ ADP + L-Glutamyl 5-phosphate in the cytosol. ATP:L-glutamate 5-phosphotransferase (EC 2.7.2.11), encoded by EABAIN_08670.
- H+ + NADPH + L-Glutamyl 5-phosphate → Phosphate + NADP + L-Glutamate5-semialdehyde in the cytosol. L-glutamate-5-semialdehyde:NADP+ 5-oxidoreductase (phosphorylating) (EC 1.2.1.41), encoded by EABAIN_08665.
- NADPH + L-Glutamyl 1-phosphate → Phosphate + NADP + L-Glutamate1-semialdehyde in the cytosol. (S)-4-Amino-5-oxopentanoate:NADP+ 5-oxidoreductase (EC 1.2.1.41), encoded by EABAIN_08665.

Genes: EABAIN_08670, EABAIN_08665